# Sulfur cycle - Desulfosporosinus acidiphilus
KEGG pathway dai01320
Organism: Desulfosporosinus acidiphilus (Prokaryotes > Bacteria > Clostridia > Desulfosporosinus)
Derived from the reference map by orthology, which does not show that the pathway is active here.
Class: Pathway map

Sulfur is one of the six most common chemical elements CHNOPS that constitute living organisms. This map shows a biogeochemical cycle of sulfur compounds and how different microorganisms are responsible for chemical transformations under different environments including atmospheric, hydrospheric and lithospheric environments. Details of chemical reactions and responsible enzymes are shown in map00920 for Sulfur metabolism. Here chemical transformations are represented by KEGG modules, including sulfur reduction from elemental sulfur to hydrogen sulfide by sulfur-reducing bacteria and archaea, sulfide oxidation from hydrogen sulfide to elemental sulfur by sulfur-oxidizing phototrophs, sulfur oxidataion from thiosulfate to sulfate by sulfur-oxidizing chemotrophs, dissimilatory sulfate reduction by sulfate-reducing bacteria and archaea, and assimilatory sulfate reduction by both prokaryotes and eukaryotes excluding animals.

## Dissimilatory sulfate reduction, sulfate => H2S (module M00596, complete in this genome)
Step 1: Sulfate => Adenylyl sulfate. ATP + Sulfate <=> Diphosphate + Adenylyl sulfate (R00529, EC 2.7.7.4). Catalysed by bifunctional enzyme CysN/CysC: Desaci_4273; sulfate adenylyltransferase: Desaci_2318.
Step 2: Adenylyl sulfate => Sulfite. AMP + Sulfite + FAD <=> Adenylyl sulfate + FADH2 (R08553, EC 1.8.99.2). Catalysed by adenylylsulfate reductase, subunit A: Desaci_2320; adenylylsulfate reductase, subunit B: Desaci_2312, Desaci_2319.
Step 3: Sulfite => Protein-trisulfide. Protein-trisulfide + NAD+ + 3 H2O <=> Protein dithiol + Sulfite + NADH + H+ (R00861, EC 1.8.1.22). Catalysed by dissimilatory sulfite reductase alpha subunit: Desaci_3005; dissimilatory sulfite reductase beta subunit: Desaci_3004.
Step 4: Protein-trisulfide => Hydrogen sulfide. Hydrogen sulfide + Protein dithiol + 2 p-Benzoquinone <=> Protein-trisulfide + 2 Hydroquinone (R13227, EC 1.8.5.10). Catalysed by [DsrC]-trisulfide reductase subunit M: Desaci_2281; [DsrC]-trisulfide reductase subunit K: Desaci_2282; [DsrC]-trisulfide reductase subunit J: Desaci_2658, Desaci_3891, Desaci_3905; [DsrC]-trisulfide reductase subunit O: Desaci_2284; [DsrC]-trisulfide reductase subunit P: Desaci_2285.

## Further reactions
- Adenylyl sulfate => 3'-Phosphoadenylyl sulfate. ATP + Adenylyl sulfate <=> ADP + 3'-Phosphoadenylyl sulfate (R00509, EC 2.7.1.25). Catalysed by adenylylsulfate kinase: Desaci_4402; bifunctional enzyme CysN/CysC: Desaci_4273.
- Hydrogen sulfide => L-Cysteine. O-Acetyl-L-serine + Hydrogen sulfide <=> L-Cysteine + Acetate (R00897, EC 2.5.1.47). Catalysed by cysteine synthase: Desaci_2049, Desaci_3492.

## Other genes on the map
- Desaci_2386: DoxX protein [K16937; EC 1.8.5.2]

## Modules complete in this genome
- Cysteine biosynthesis, serine => cysteine (M00021)
- Dissimilatory sulfate reduction, sulfate => H2S (M00596)
